Lipid Metabolism in an organism or community that the file does not name
Subsystem of GCF_041226065.1 (pascalaldo/bigg_models_data), a genome-scale metabolic model of an organism or community that the file does not name. It holds 3 reactions and 3 genes.
The model file names no subsystems; reactions are grouped by the subsystem or pathway that their identifiers have in BiGG, VMH, KEGG or MetaCyc, so a group may be only a fragment of its pathway.

1. Glycerate kinase (GLYCK_1)
   ATP + (R)-Glycerate → 3-Phospho-D-glycerate + ADP + H+  (cytosol)
   Genes: CLOINNGCF_041226065_06770

2. Glycerol kinase (reversible) (GLYK1)
   ATP + Glycerol → ADP + Glycerol 3-phosphate + H+  (cytosol)
   Genes: CLOINNGCF_041226065_12120

3. NAD diphosphatase, peroxisomal (NADDPp_1)
   H2O + NAD+ ⇌ AMP + NMN + 2 H+  (cytosol)
   Genes: CLOINNGCF_041226065_10155